One carbon pool by folate in Helicobacter pylori HUP-B14
Subsystem of Path2Models BMID000000142666, a genome-scale metabolic model of Helicobacter pylori HUP-B14. It holds 9 reactions and 5 genes.
The model assigns no subsystems; reactions are grouped by the KEGG pathway of their KEGG reaction, so a group may be only a fragment of its pathway. Arrows are two-way because the pipeline did not curate directions.

reaction | equation | compartment | EC | gene rule | PMID
MNXR16754_i: 5,10-methylenetetrahydrofolate,NADPH:dUMP C-methyltransferase | H(+) + (6R)-5,10-methylenetetrahydrofolate + dUMP + NADPH <=> dTMP + NADP(+) + (6S)-5,6,7,8-tetrahydrofolate | intracellular | 2.1.1.148 | HPB14_07370 | -
MNXR3642_i: 5,10-methylenetetrahydrofolate:NADP+ oxidoreductase | (6R)-5,10-methylenetetrahydrofolate + NADP(+) <=> (6R)-5,10-methenyltetrahydrofolate + NADPH | intracellular | 1.5.1.5 | HPB14_03805 | -
MNXR3641_i: 5,10-Methenyltetrahydrofolate 5-hydrolase (decyclizing) | H2O + (6R)-5,10-methenyltetrahydrofolate <=> H(+) + 10-formyltetrahydrofolate(2-) | intracellular | 3.5.4.9, 6.3.4.3 | HPB14_03805 | -
MNXR2317_i: 10-Formyltetrahydrofolate amidohydrolase | H2O + 10-formyltetrahydrofolate(2-) <=> H(+) + formate + (6S)-5,6,7,8-tetrahydrofolate | intracellular | 3.5.1.10 | HPB14_06875 | -
MNXR2619_i: 5,10-Methylenetetrahydrofolate:glycine hydroxymethyltransferase | (6R)-5,10-methylenetetrahydrofolate + H2O + glycine <=> L-serine + (6S)-5,6,7,8-tetrahydrofolate | intracellular | 2.1.2.1 | HPB14_00885 | -
MNXR55425_i: 10-Formyltetrahydrofolate:L-methionyl-tRNA N-formyltransferase | (6S)-5,6,7,8-tetrahydrofolate + N-formylmethionyl-tRNA(fMet) <=> 10-formyltetrahydrofolate(2-) + Met-tRNA(Met) | intracellular | 2.1.2.9 | HPB14_05380 | -
MNXR14750_i: 5,10-Methylenetetrahydrofolate:D-alanine 2-hydroxymethyltransferase | D-alanine zwitterion + (6R)-5,10-methylenetetrahydrofolate + H2O <=> 2-methylserine zwitterion + (6S)-5,6,7,8-tetrahydrofolate | intracellular | 2.1.2.7 | HPB14_00885 | -
MNXR55550_i: S-aminomethyldihydrolipoylprotein:(6S)-tetrahydrofolate aminomethyltransferase (ammonia-forming) | NH4(+) + dihydrolipoylprotein + (6R)-5,10-methylenetetrahydrofolate <=> (6S)-5,6,7,8-tetrahydrofolate + S(8)-aminomethyldihydrolipoylprotein | intracellular | 2.1.2.10 | HPB14_00885 | -
MNXR3643_i: 5,10-methylenetetrahydrofolate:NAD+ oxidoreductase | (6R)-5,10-methylenetetrahydrofolate + NAD(+) <=> NADH(2-) + (6R)-5,10-methenyltetrahydrofolate | intracellular | 1.5.1.15, 1.5.1.5 | HPB14_03805 | -